Path2Models BMID000000142510: Glycerophospholipid metabolism
Organism: Simiduia agarivorans (strain DSM 21679 / JCM 13881 / BCRC 17597 / SA1)
24 reactions and 16 genes.
The model assigns no subsystems; reactions are grouped by the KEGG pathway of their KEGG reaction, so a group may be only a fragment of its pathway. Arrows are two-way because the pipeline did not curate directions.

- H(+) + CMP + 3-sn-phosphatidyl-L-serine <-> a CDP-diacylglycerol + L-serine in the intracellular. CDP-diacylglycerol:L-serine 3-phosphatidyltransferase (EC 2.7.8.8), encoded by M5M_08605.
- H(+) + diphosphate(3-) + a CDP-diacylglycerol <-> H(+) + a 1,2-diacylglycerol-3-phosphate + CTP(3-) in the intracellular. CTP:phosphatidate cytidyltransferase (EC 2.7.7.41), encoded by M5M_05300.
- a 1,2-diacylglycerol-3-phosphate + CoA <-> 1-acyl-sn-glycerol 3-phosphate + acyl-CoA in the intracellular. acyl-CoA:1-acyl-sn-glycerol-3-phosphate 2-O-acyltransferase (EC 2.3.1.51), encoded by M5M_12425.
- CoA + 1-acyl-sn-glycerol 3-phosphate <-> acyl-CoA + sn-glycerol 3-phosphate(2-) in the intracellular. acyl-CoA:sn-glycerol-3-phosphate 1-O-acyltransferase (EC 2.3.1.15), encoded by M5M_03665.
- H2O + sn-glycero-3-phosphoethanolamine zwitterion <-> H(+) + ethanolamine + sn-glycerol 3-phosphate(2-) in the intracellular. sn-Glycero-3-phosphoethanolamine glycerophosphohydrolase (EC 3.1.4.2, 3.1.4.46), encoded by M5M_04340 or M5M_07050 or M5M_08155.
- ethanolamine + 3-sn-phosphatidyl-L-serine <-> sn-glycero-3-phosphoethanolamine zwitterion + L-serine in the intracellular. L-1-phosphatidylethanolamine:L-serine phosphatidyltransferase (EC 2.7.8.29), encoded by M5M_14820.
- H2O + sn-glycero-3-phosphoethanolamine zwitterion <-> H(+) + fatty acid anion + 1-acyl-sn-glycero-3-phosphoethanolamine in the intracellular. Phosphatidylethanolamine 2-acylhydrolase (EC 3.1.1.4), encoded by M5M_11110.
- H(+) + 2-acylglycerophosphocholine + fatty acid anion <-> H(+) + a 1,2-diacyl-sn-glycero-3-phosphocholine + H2O in the intracellular. Phosphatidylcholine 1-acylhydrolase (EC 3.1.1.32), encoded by M5M_11110.
- H(+) + fatty acid anion + 1-acylglycerophosphocholine <-> H(+) + a 1,2-diacyl-sn-glycero-3-phosphocholine + H2O in the intracellular. Phosphatidylcholine 2-acylhydrolase (EC 3.1.1.4), encoded by M5M_11110.
- H2O + 3-sn-phosphatidyl-L-serine <-> 2-acyl-sn-glycero-3-phosphoserine + fatty acid anion in the intracellular. Phosphatidylserine 1-acylhydrolase (EC 3.1.1.32), encoded by M5M_11110.
- H2O + sn-glycero-3-phosphoethanolamine zwitterion <-> H(+) + fatty acid anion + 2-acyl-sn-glycero-3-phosphoethanolamine in the intracellular. Phosphatidylethanolamine 1-acylhydrolase (EC 3.1.1.32), encoded by M5M_11110.
- 2-acyl-sn-glycero-3-phosphoethanolamine + acyl-[acyl-carrier protein] <-> sn-glycero-3-phosphoethanolamine zwitterion + holo-[acyl-carrier protein] in the intracellular. 2-Acyl-sn-glycero-3-phosphoethanolamine O-acyltransferase (EC 2.3.1.40), encoded by M5M_18565.
- H(+) + 3-sn-phosphatidyl-L-serine <-> CO(2) + sn-glycero-3-phosphoethanolamine zwitterion in the intracellular. Phsophatidyl-L-serine carboxy-lyase (EC 4.1.1.65), encoded by M5M_14820.
- H(+) + NADH(2-) + glycerone phosphate <-> sn-glycerol 3-phosphate(2-) + NAD(+) in the intracellular. sn-Glycerol-3-phosphate:NAD+ 2-oxidoreductase (EC 1.1.1.261, 1.1.1.8, 1.1.1.94), encoded by M5M_01625.
- H(+) + NADPH + glycerone phosphate <-> NADP(+) + sn-glycerol 3-phosphate(2-) in the intracellular. sn-Glycerol-3-phosphate:NADP+ 2-oxidoreductase (EC 1.1.1.261, 1.1.1.94), encoded by M5M_01625.
- H(+) + sn-glycerol 3-phosphate(2-) + FAD <-> H(+) + FADH2 + glycerone phosphate in the intracellular. sn-Glycerol-3-phosphate:(acceptor) 2-oxidoreductase (EC 1.1.5.3, 1.1.99.5), encoded by M5M_01545.
- H2O + 3-(3-sn-phosphatidyl)-sn-glycerol 1-phosphate <-> sn-glycerol 3-phosphate(2-) + phosphate in the intracellular. Phosphatidylglycerophosphate phosphohydrolase (EC 3.1.3.27), encoded by M5M_09840.
- H2O + L-alpha-glycerophosphocholine <-> H(+) + sn-glycerol 3-phosphate(2-) + choline in the intracellular. sn-Glycero-3-phosphocholine glycerophosphohydrolase (EC 3.1.4.2, 3.1.4.46), encoded by M5M_04340 or M5M_07050 or M5M_08155.
- H(+) + CMP + 3-(3-sn-phosphatidyl)-sn-glycerol 1-phosphate <-> a CDP-diacylglycerol + sn-glycerol 3-phosphate(2-) in the intracellular. CDP-diacylglycerol:sn-glycerol-3-phosphate 3-phosphatidyltransferase (EC 2.7.8.5), encoded by M5M_01480.
- H(+) + CMP + a cardiolipin <-> a CDP-diacylglycerol + sn-glycerol 3-phosphate(2-) in the intracellular. CDP-diacylglycerol:phosphatidylglycerol 3-phosphatidyltransferase (EC 2.7.8.-, 2.7.8.5), encoded by M5M_15080.
- alditol + a cardiolipin <-> 2 sn-glycerol 3-phosphate(2-) in the intracellular. R07390 (EC 2.7.8.-), encoded by M5M_15080.
- H(+) + a 1,2-diacylglycerol-3-phosphate + ADP <-> ATP + 1,2-diacyl-sn-glycerol in the intracellular. ATP:1,2-diacylglycerol 3-phosphotransferase (EC 2.7.1.107), encoded by M5M_05070.
- 1,2-diacyl-sn-glycerol + phosphate <-> a 1,2-diacylglycerol-3-phosphate + H2O in the intracellular. 1,2-diacyl-sn-glycerol 3-phosphate phosphohydrolase (EC 3.1.3.4, 3.1.3.81), encoded by M5M_05070.
- H(+) + a 1,2-diacylglycerol-3-phosphate + CDP <-> 1,2-diacyl-sn-glycerol + CTP(3-) in the intracellular. CTP:1,2-diacyl-sn-glycerol 3-phosphotransferase (EC 2.7.1.174), encoded by M5M_05070.